Pathway: Porphyrin metabolism - Sphingomonas sp. NIC1
KEGG pathway snj00860
Organism: Sphingomonas sp. NIC1 (Prokaryotes > Bacteria > Alphaproteobacteria > Sphingomonas)
The steps and any description are KEGG's general ones. This genome's genes are matched to them by orthology.
Class: Metabolism > Metabolism of cofactors and vitamins

Porphyrins are a group of chemical compounds with the backbone ring structure consisting of four linked pyrrole units. Metal complexes of porphyrins, as well as those of corrinoids with the one-carbon shorter ring structure, play important biological roles. They include iron-containing heme, magnesium-containing chlorophyll, nickel-containing coenzyme F430 and cobalt-containing cobamide (such as vitamin B12 coenzyme) as shown in this map.

Heme biosynthesis, plants and bacteria, glutamate => heme (module M00121, partly present):
1. L-Glutamate => L-Glutamyl-tRNA(Glu). tRNA(Glu) + L-Glutamate + ATP <=> L-Glutamyl-tRNA(Glu) + Diphosphate + AMP (R05578, EC 6.1.1.17). Catalysed by glutamyl-tRNA synthetase: A7E77_01040, A7E77_07330.
2. L-Glutamyl-tRNA(Glu) => (S)-4-Amino-5-oxopentanoate. Reaction R04109. No gene is listed for this step.
3. (S)-4-Amino-5-oxopentanoate => 5-Aminolevulinate. Reaction R02272. No gene is listed for this step.
4. 5-Aminolevulinate => Porphobilinogen. 2 5-Aminolevulinate <=> Porphobilinogen + 2 H2O (R00036, EC 4.2.1.24). Catalysed by porphobilinogen synthase: A7E77_15625.
5. Porphobilinogen => Hydroxymethylbilane. 4 Porphobilinogen + H2O <=> Hydroxymethylbilane + 4 Ammonia (R00084, EC 2.5.1.61). Catalysed by hydroxymethylbilane synthase: A7E77_06765.
6. Hydroxymethylbilane => Uroporphyrinogen III. Hydroxymethylbilane <=> Uroporphyrinogen III + H2O (R03165, EC 4.2.1.75). Catalysed by uroporphyrinogen-III synthase: A7E77_06770.
7. Uroporphyrinogen III => Coproporphyrinogen III. Uroporphyrinogen III <=> Coproporphyrinogen III + 4 CO2 (R03197, EC 4.1.1.37). Catalysed by uroporphyrinogen decarboxylase: A7E77_07615.
8. Coproporphyrinogen III => Protoporphyrinogen IX. Coproporphyrinogen III + Oxygen <=> Protoporphyrinogen IX + 2 CO2 + 2 H2O (R03220, EC 1.3.3.3). Catalysed by coproporphyrinogen III oxidase: A7E77_09440.
9. Protoporphyrinogen IX => Protoporphyrin. Protoporphyrinogen IX + 3 Acceptor <=> Protoporphyrin + 3 Reduced acceptor (R12605, EC 1.3.99.-). Catalysed by protoporphyrinogen IX oxidase: A7E77_07610.
10. Protoporphyrin => Heme. Protoporphyrin + Fe2+ <=> Heme + 2 H+ (R00310, EC 4.98.1.1). Catalysed by protoporphyrin/coproporphyrin ferrochelatase: A7E77_06550.

Siroheme biosynthesis, glutamyl-tRNA => siroheme (module M00846, partly present):
1. L-Glutamyl-tRNA(Glu) => (S)-4-Amino-5-oxopentanoate. Reaction R04109. No gene is listed for this step.
2. (S)-4-Amino-5-oxopentanoate => 5-Aminolevulinate. Reaction R02272. No gene is listed for this step.
3. 5-Aminolevulinate => Porphobilinogen. Reaction R00036 (A7E77_15625), as in step 4 of module M00121.
4. Porphobilinogen => Hydroxymethylbilane. Reaction R00084 (A7E77_06765), as in step 5 of module M00121.
5. Hydroxymethylbilane => Uroporphyrinogen III. Reaction R03165 (A7E77_06770), as in step 6 of module M00121.
6. Uroporphyrinogen III => Precorrin 2. 2 S-Adenosyl-L-methionine + Uroporphyrinogen III <=> 2 S-Adenosyl-L-homocysteine + Precorrin 2 (R03194, EC 2.1.1.107). Catalysed by uroporphyrin-III C-methyltransferase / precorrin-2 dehydrogenase / sirohydrochlorin ferrochelatase: A7E77_05925; uroporphyrin-III C-methyltransferase: A7E77_01610, A7E77_16985.
7. Precorrin 2 => Sirohydrochlorin. Precorrin 2 + NAD+ <=> Sirohydrochlorin + NADH + H+ (R03947, EC 1.3.1.76). Catalysed by uroporphyrin-III C-methyltransferase / precorrin-2 dehydrogenase / sirohydrochlorin ferrochelatase: A7E77_05925.
8. Sirohydrochlorin => Siroheme. Siroheme + 2 H+ <=> Fe2+ + Sirohydrochlorin (R02864, EC 4.99.1.4). Catalysed by uroporphyrin-III C-methyltransferase / precorrin-2 dehydrogenase / sirohydrochlorin ferrochelatase: A7E77_05925.

Further reactions:
- Hydrogenobyrinate a,c diamide => Cob(II)yrinate a,c diamide. Hydrogenobyrinate a,c diamide + Cobalt ion + ATP + H2O <=> Cob(II)yrinate a,c diamide + Orthophosphate + ADP + H+ (R05227, EC 6.6.1.2). Catalysed by cobaltochelatase CobS: A7E77_09725; cobaltochelatase CobT: A7E77_09730.
- Cob(II)yrinate a,c diamide => Adenosyl cobyrinate a,c diamide. 2 ATP + 2 Cob(II)yrinate a,c diamide + [Reduced NADPH---hemoprotein reductase] <=> 2 Triphosphate + 2 Adenosyl cobyrinate a,c diamide + [Oxidized NADPH---hemoprotein reductase] (R12184, EC 2.5.1.17). Catalysed by cob(I)alamin adenosyltransferase: A7E77_06970.
- Coproporphyrin III => Fe-coproporphyrin III. Fe-coproporphyrin III + 2 H+ <=> Coproporphyrin III + Fe2+ (R11329, EC 4.99.1.9). Catalysed by protoporphyrin/coproporphyrin ferrochelatase: A7E77_06550.
- Glycine => 5-Aminolevulinate. Succinyl-CoA + Glycine <=> 5-Aminolevulinate + CoA + CO2 (R00830, EC 2.3.1.37). Catalysed by 5-aminolevulinate synthase: A7E77_08600.
- Cob(I)yrinate a,c diamide => Adenosyl cobyrinate a,c diamide. Cob(I)yrinate a,c diamide + ATP <=> Adenosyl cobyrinate a,c diamide + Triphosphate (R05220, EC 2.5.1.17). Catalysed by cob(I)alamin adenosyltransferase: A7E77_06970.
- Uroporphyrinogen I => Coproporphyrinogen I. Uroporphyrinogen I <=> Coproporphyrinogen I + 4 CO2 (R04972, EC 4.1.1.37). Catalysed by uroporphyrinogen decarboxylase: A7E77_07615.
- Fe2+ => Fe3+. Oxygen + 4 Fe2+ + 4 H+ <=> 4 Fe3+ + 2 H2O (R00078, EC 1.16.3.1). Catalysed by bacterioferritin: A7E77_01700.
- Heme => Heme O. Heme + H2O + trans,trans-Farnesyl diphosphate <=> Heme O + Diphosphate (R07411, EC 2.5.1.141). Catalysed by heme o synthase: A7E77_06035.
- Cob(I)alamin => Cobamide coenzyme. ATP + Cob(I)alamin <=> Triphosphate + Cobamide coenzyme (R01492, EC 2.5.1.17). Catalysed by cob(I)alamin adenosyltransferase: A7E77_06970.
- Cobinamide => Adenosyl cobinamide. ATP + Cobinamide <=> Triphosphate + Adenosyl cobinamide (R07268, EC 2.5.1.17). Catalysed by cob(I)alamin adenosyltransferase: A7E77_06970.

Other genes on the map:
- A7E77_11275: heme
